Transport, Inner Membrane in an organism or community that the file does not name
Subsystem of YT_bin_29_pep (JianfengLiu1/Biohydrogen_GEMs_iMeta), a genome-scale metabolic model of an organism or community that the file does not name. It holds 30 reactions and 28 genes.
The model file names no subsystems; reactions are grouped by the subsystem or pathway that their identifiers have in BiGG, VMH, KEGG or MetaCyc, so a group may be only a fragment of its pathway.

1. 1,2 diacylglycerol transport via flipping (periplasm to cytoplasm, n-C16:0)
   1,2-Diacyl-sn-glycerol (dihexadecanoyl, n-C16:0) [periplasm] → 1,2-Diacyl-sn-glycerol (dihexadecanoyl, n-C16:0) [cytosol]

2. D-alanyl-D-alanine (DalaDala) transport via ABC system (periplasm)
   D-Alanyl-D-alanine [periplasm] + ATP [cytosol] + H2O [cytosol] → ADP [cytosol] + D-Alanyl-D-alanine [cytosol] + H+ [cytosol] + Phosphate [cytosol]
   Genes: YT_bin_29_GM000550 or (YT_bin_29_GM000553 and YT_bin_29_GM001461)

3. Arsenate reversible transport via symport (periplasm)
   Arsenate [periplasm] + H+ [periplasm] → Arsenate [cytosol] + H+ [cytosol]
   Genes: YT_bin_29_GM000817

4. CO2 transporter via diffusion (periplasm)
   CO2 [periplasm] ⇌ CO2 [cytosol]
   Genes: none (spontaneous)

5. Co transport via diffusion (periplasm to cytosol)
   Carbon monoxide [periplasm] ⇌ Carbon monoxide [cytosol]
   Genes: none (spontaneous)

6. Ethanol reversible transport via diffusion (periplasm)
   Ethanol [periplasm] ⇌ Ethanol [cytosol]
   Genes: none (spontaneous)

7. Iron(II) transport out via antiport (periplasm)
   Fe2+ [cytosol] + H+ [periplasm] + Potassium [periplasm] → Fe2+ [periplasm] + H+ [cytosol] + Potassium [cytosol]
   Genes: YT_bin_29_GM000689

8. Fructose transport via PEP:Pyr PTS (f6p generating) (periplasm)
   D-Fructose [periplasm] + Phosphoenolpyruvate [cytosol] → D-Fructose 6-phosphate [cytosol] + Pyruvate [cytosol]
   Genes: YT_bin_29_GM001254

9. D-fructose transport via PEP:Pyr PTS (periplasm)
   D-Fructose [periplasm] + Phosphoenolpyruvate [cytosol] → D-Fructose 1-phosphate [cytosol] + Pyruvate [cytosol]
   Genes: YT_bin_29_GM001254

10. Glycerol transport via channel (periplasm)
   Glycerol [cytosol] ⇌ Glycerol [periplasm]
   Genes: none (spontaneous)

11. Glutathione export via ABC system (cytoplasm to periplasm)
   ATP [cytosol] + Reduced glutathione [cytosol] + H2O [cytosol] → ADP [cytosol] + Reduced glutathione [periplasm] + H+ [cytosol] + Phosphate [cytosol]
   Genes: YT_bin_29_GM000066 or YT_bin_29_GM000473

12. H2O transport via diffusion (periplasm)
   H2O [periplasm] ⇌ H2O [cytosol]
   Genes: none (spontaneous)

13. Hydrogen transport diffusion (periplasm)
   Hydrogen [periplasm] ⇌ Hydrogen [cytosol]
   Genes: (YT_bin_29_GM001566 and YT_bin_29_GM001567) (can also be spontaneous)

14. L-leucine transport via ABC system (periplasm)
   ATP [cytosol] + H2O [cytosol] + L-Leucine [periplasm] → ADP [cytosol] + H+ [cytosol] + L-Leucine [cytosol] + Phosphate [cytosol]
   Genes: YT_bin_29_GM001686 or (YT_bin_29_GM001685 and YT_bin_29_GM001686) or (YT_bin_29_GM001685 and YT_bin_29_GM001686 and YT_bin_29_GM001687 and YT_bin_29_GM001688 and YT_bin_29_GM001689)

15. 2-O-alpha-mannosyl-D-glycerate transport via PEP:Pyr PTS (periplasm)
   2(alpha-D-Mannosyl)-D-glycerate [periplasm] + Phosphoenolpyruvate [cytosol] → 2(alpha-D-Mannosyl-6-phosphate)-D-glycerate [cytosol] + Pyruvate [cytosol]
   Genes: YT_bin_29_GM001254

16. Methanol reversible transport via diffusion (periplasm)
   Methanol [periplasm] ⇌ Methanol [cytosol]
   Genes: none (spontaneous)

17. Phosphatidate transport via ABC system (n-C16:0, periplasm)
   ATP [cytosol] + H2O [cytosol] + 1,2-dihexadecanoyl-sn-glycerol 3-phosphate [cytosol] → ADP [cytosol] + H+ [cytosol] + 1,2-dihexadecanoyl-sn-glycerol 3-phosphate [periplasm] + Phosphate [cytosol]
   Genes: YT_bin_29_GM000863 or YT_bin_29_GM001231 or YT_bin_29_GM001232

18. Phosphatidylglycerol transport via ABC system (n-C16:0, periplasm)
   ATP [cytosol] + H2O [cytosol] + Phosphatidylglycerol (dihexadecanoyl, n-C16:0) [cytosol] → ADP [cytosol] + H+ [cytosol] + Phosphatidylglycerol (dihexadecanoyl, n-C16:0) [periplasm] + Phosphate [cytosol]
   Genes: YT_bin_29_GM000863 or YT_bin_29_GM001231 or YT_bin_29_GM001232

19. Phosphatidylglycerophosphate transport via ABC system (n-C16:0, periplasm)
   ATP [cytosol] + H2O [cytosol] + Phosphatidylglycerophosphate (dihexadecanoyl, n-C16:0) [cytosol] → ADP [cytosol] + H+ [cytosol] + Phosphatidylglycerophosphate (dihexadecanoyl, n-C16:0) [periplasm] + Phosphate [cytosol]
   Genes: YT_bin_29_GM000863 or YT_bin_29_GM001231 or YT_bin_29_GM001232

20. Inorganic diphosphatase (one proton translocation) (periplasm), EC 3.6.1.1
   H2O [cytosol] + Diphosphate [cytosol] → H+ [periplasm] + 2 Phosphate [cytosol]
   Genes: YT_bin_29_GM001693

21. D-ribose transport via ABC system (periplasm), EC 3.6.3.17
   ATP [cytosol] + H2O [cytosol] + D-Ribose [periplasm] → ADP [cytosol] + H+ [cytosol] + Phosphate [cytosol] + D-Ribose [cytosol]
   Genes: YT_bin_29_GM000188 or YT_bin_29_GM001655

22. Sucrose transport via PEP:Pyr  (periplasm)
   Phosphoenolpyruvate [cytosol] + Sucrose [periplasm] → Pyruvate [cytosol] + Sucrose 6-phosphate [cytosol]
   Genes: YT_bin_29_GM001254

23. Thiamine transport via ABC system (periplasm)
   ATP [cytosol] + H2O [cytosol] + Thiamin [periplasm] → ADP [cytosol] + H+ [cytosol] + Phosphate [cytosol] + Thiamin [cytosol]
   Genes: YT_bin_29_GM000602 or (YT_bin_29_GM000602 and YT_bin_29_GM000603)

24. L-threonine transport via ABC system (periplasm)
   ATP [cytosol] + H2O [cytosol] + L-Threonine [periplasm] → ADP [cytosol] + H+ [cytosol] + Phosphate [cytosol] + L-Threonine [cytosol]
   Genes: YT_bin_29_GM001686 or (YT_bin_29_GM001685 and YT_bin_29_GM001686)

25. Uracil transport in via proton symport (periplasm)
   H+ [periplasm] + Uracil [periplasm] → H+ [cytosol] + Uracil [cytosol]
   Genes: YT_bin_29_GM001663

26. L-valine transport via ABC system (periplasm)
   ATP [cytosol] + H2O [cytosol] + L-Valine [periplasm] → ADP [cytosol] + H+ [cytosol] + Phosphate [cytosol] + L-Valine [cytosol]
   Genes: YT_bin_29_GM001686 or (YT_bin_29_GM001685 and YT_bin_29_GM001686) or (YT_bin_29_GM001685 and YT_bin_29_GM001686 and YT_bin_29_GM001687 and YT_bin_29_GM001688 and YT_bin_29_GM001689)

27. D-xylose transport via ABC system (periplasm)
   ATP [cytosol] + H2O [cytosol] + D-Xylose [periplasm] → ADP [cytosol] + H+ [cytosol] + Phosphate [cytosol] + D-Xylose [cytosol]
   Genes: YT_bin_29_GM001315 and YT_bin_29_GM001316 and YT_bin_29_GM001317

28. Zinc transport out via antiport (periplasm)
   H+ [periplasm] + Potassium [periplasm] + Zinc [cytosol] → H+ [cytosol] + Potassium [cytosol] + Zinc [periplasm]
   Genes: YT_bin_29_GM000689

29. Calcium transport via ABC system (periplasm), EC 3.6.3.8
   ATP [cytosol] + Calcium [cytosol] + H2O [cytosol] → ADP [cytosol] + Calcium [periplasm] + H+ [cytosol] + Phosphate [cytosol]

30. Calcium transport via ABC system (periplasm), EC 3.6.3.8
   ATP [cytosol] + Calcium [periplasm] + H2O [cytosol] → ADP [cytosol] + Calcium [cytosol] + H+ [cytosol] + Phosphate [cytosol]
   Genes: YT_bin_29_GM001329

Genes: YT_bin_29_GM000550, YT_bin_29_GM000553, YT_bin_29_GM001461, YT_bin_29_GM000817, YT_bin_29_GM001329, YT_bin_29_GM000689, YT_bin_29_GM001254, YT_bin_29_GM000066, YT_bin_29_GM000473, YT_bin_29_GM001566, YT_bin_29_GM001567, YT_bin_29_GM001686, YT_bin_29_GM001685, YT_bin_29_GM001687, YT_bin_29_GM001688, YT_bin_29_GM001689, YT_bin_29_GM000863, YT_bin_29_GM001231, YT_bin_29_GM001232, YT_bin_29_GM001693, YT_bin_29_GM000188, YT_bin_29_GM001655, YT_bin_29_GM000602, YT_bin_29_GM000603, YT_bin_29_GM001663, YT_bin_29_GM001315, YT_bin_29_GM001316, YT_bin_29_GM001317